Pathway: Folate biosynthesis - Sphingobium sp. RAC03
KEGG pathway sphr00790
Organism: Sphingobium sp. RAC03 (Prokaryotes > Bacteria > Alphaproteobacteria > Sphingobium)
Derived from the reference map by orthology, which does not show that the pathway is active here.
Class: Metabolism > Metabolism of cofactors and vitamins

Molybdenum cofactor biosynthesis, GTP => molybdenum cofactor (module M00880, complete in this genome):
Step 1: GTP => (8S)-3',8-Cyclo-7,8-dihydroguanosine 5'-triphosphate. GTP + S-Adenosyl-L-methionine + Reduced acceptor <=> (8S)-3',8-Cyclo-7,8-dihydroguanosine 5'-triphosphate + 5'-Deoxyadenosine + L-Methionine + Acceptor (R09394, EC 4.1.99.22). Catalysed by GTP 3',8-cyclase: moaA (BSY17_528).
Step 2: (8S)-3',8-Cyclo-7,8-dihydroguanosine 5'-triphosphate => Precursor Z. (8S)-3',8-Cyclo-7,8-dihydroguanosine 5'-triphosphate + H2O <=> Precursor Z + Diphosphate (R11372, EC 4.6.1.17). Catalysed by cyclic pyranopterin monophosphate synthase: moaC (BSY17_3043).
Step 3: Precursor Z => Molybdopterin. Precursor Z + 2 Thiocarboxy-[sulfur-carrier protein] <=> Molybdopterin + 2 Sulfur-carrier protein (R09395, EC 2.8.1.12). Catalysed by molybdopterin synthase catalytic subunit: BSY17_2852.
Step 4: Molybdopterin => Adenylated molybdopterin. ATP + Molybdopterin <=> Diphosphate + Adenylated molybdopterin (R09726, EC 2.7.7.75). Catalysed by molybdopterin adenylyltransferase: moaB (BSY17_237).
Step 5: Adenylated molybdopterin => Molybdoenzyme molybdenum cofactor. Adenylated molybdopterin + Molybdate <=> Molybdoenzyme molybdenum cofactor + AMP + H2O (R09735, EC 2.10.1.1). Catalysed by molybdopterin molybdotransferase: BSY17_3044.

Tetrahydrofolate biosynthesis, GTP => THF (module M00126, partly present):
Step 1: GTP => Formamidopyrimidine nucleoside triphosphate. GTP + H2O <=> Formamidopyrimidine nucleoside triphosphate (R00428, EC 3.5.4.16). Catalysed by GTP cyclohydrolase IA: folE (BSY17_3513), folE (BSY17_2698).
Step 2: Formamidopyrimidine nucleoside triphosphate => 2,5-Diaminopyrimidine nucleoside triphosphate. Formamidopyrimidine nucleoside triphosphate + H2O <=> 2,5-Diaminopyrimidine nucleoside triphosphate + Formate (R05046, EC 3.5.4.16). Catalysed by GTP cyclohydrolase IA: folE.
Step 3: 2,5-Diaminopyrimidine nucleoside triphosphate <=> 2,5-Diamino-6-(5'-triphosphoryl-3',4'-trihydroxy-2'-oxopentyl)-amino-4-oxopyrimidine (R05048, EC 3.5.4.16). Catalysed by GTP cyclohydrolase IA: folE.
Step 4: 2,5-Diamino-6-(5'-triphosphoryl-3',4'-trihydroxy-2'-oxopentyl)-amino-4-oxopyrimidine => 7,8-Dihydroneopterin 3'-triphosphate. 7,8-Dihydroneopterin 3'-triphosphate + H2O <=> 2,5-Diamino-6-(5'-triphosphoryl-3',4'-trihydroxy-2'-oxopentyl)-amino-4-oxopyrimidine (R04639, EC 3.5.4.16). Catalysed by GTP cyclohydrolase IA: folE.
Step 5: 7,8-Dihydroneopterin 3'-triphosphate => Dihydroneopterin phosphate. Reaction R04638. No gene is listed for this step.
Step 6: Dihydroneopterin phosphate => 7,8-Dihydroneopterin. Reaction R04621. No gene is listed for this step.
* Alternative to steps 5-6: 7,8-Dihydroneopterin 3'-triphosphate => 7,8-Dihydroneopterin. 7,8-Dihydroneopterin 3'-triphosphate + 3 H2O <=> 7,8-Dihydroneopterin + 3 Orthophosphate (R04620, EC 3.1.3.1). Catalysed by alkaline phosphatase: BSY17_1067; alkaline phosphatase D: phoD (BSY17_274), phoD (BSY17_989), BSY17_3140.
Step 7: 7,8-Dihydroneopterin => 6-(Hydroxymethyl)-7,8-dihydropterin. Reaction R03504. No gene is listed for this step.
Step 8: 6-(Hydroxymethyl)-7,8-dihydropterin => 6-Hydroxymethyl-7,8-dihydropterin diphosphate. ATP + 6-(Hydroxymethyl)-7,8-dihydropterin <=> AMP + 6-Hydroxymethyl-7,8-dihydropterin diphosphate (R03503, EC 2.7.6.3). Catalysed by 2-amino-4-hydroxy-6-hydroxymethyldihydropteridine diphosphokinase: folK (BSY17_2689).
Step 9: From the product of step 7: 6-(Hydroxymethyl)-7,8-dihydropterin => Dihydropteroate. 6-(Hydroxymethyl)-7,8-dihydropterin + 4-Aminobenzoate <=> Dihydropteroate + H2O (R03066, EC 2.5.1.15). Catalysed by dihydropteroate synthase: folP (BSY17_2734).
Step 10: From the product of step 8: 6-Hydroxymethyl-7,8-dihydropterin diphosphate => Dihydropteroate. 6-Hydroxymethyl-7,8-dihydropterin diphosphate + 4-Aminobenzoate <=> Diphosphate + Dihydropteroate (R03067, EC 2.5.1.15). Catalysed by dihydropteroate synthase: folP.
Step 11: Dihydropteroate => Dihydrofolate. ATP + Dihydropteroate + L-Glutamate <=> ADP + Orthophosphate + Dihydrofolate (R02237, EC 6.3.2.12, 6.3.2.17). Catalysed by dihydrofolate synthase / folylpolyglutamate synthase: folC (BSY17_134).
Step 12: Dihydrofolate <=> Tetrahydrofolate. Tetrahydrofolate + NAD+ <=> Dihydrofolate + NADH + H+ (R00936, EC 1.5.1.3). Catalysed by dihydrofolate reductase: BSY17_375. Alternatively: Tetrahydrofolate + NADP+ <=> Dihydrofolate + NADPH + H+ (R00939, EC 1.5.1.3). Catalysed by dihydrofolate reductase: BSY17_375.

PreQ1 biosynthesis, GTP => 7-Aminomethyl-7-deazaguanine (module M00988, partly present):
Step 1: GTP => Formamidopyrimidine nucleoside triphosphate. Reaction R00428 (folE), as in step 1 of module M00126.
Step 2: Formamidopyrimidine nucleoside triphosphate => 2,5-Diaminopyrimidine nucleoside triphosphate. Reaction R05046 (folE), as in step 2 of module M00126.
Step 3: 2,5-Diaminopyrimidine nucleoside triphosphate => 2,5-Diamino-6-(5'-triphosphoryl-3',4'-trihydroxy-2'-oxopentyl)-amino-4-oxopyrimidine. Reaction R05048 (folE), as in step 3 of module M00126.
Step 4: 2,5-Diamino-6-(5'-triphosphoryl-3',4'-trihydroxy-2'-oxopentyl)-amino-4-oxopyrimidine => 7,8-Dihydroneopterin 3'-triphosphate. Reaction R04639 (folE), as in step 4 of module M00126.
Step 5: 7,8-Dihydroneopterin 3'-triphosphate => 6-Carboxy-5,6,7,8-tetrahydropterin. Reaction R09959. No gene is listed for this step.
Step 6: 6-Carboxy-5,6,7,8-tetrahydropterin => 7-Carboxy-7-carbaguanine. 6-Carboxy-5,6,7,8-tetrahydropterin <=> 7-Carboxy-7-carbaguanine + Ammonia (R10002, EC 4.3.99.3). Catalysed by 7-carboxy-7-deazaguanine synthase: BSY17_817.
Step 7: 7-Carboxy-7-carbaguanine => 7-Cyano-7-carbaguanine. 2 ATP + Ammonia + 7-Carboxy-7-carbaguanine <=> 2 AMP + 2 Diphosphate + 7-Cyano-7-carbaguanine (R09978, EC 6.3.4.20). Catalysed by 7-cyano-7-deazaguanine synthase: queC (BSY17_818).
Step 8: 7-Cyano-7-carbaguanine => 7-Aminomethyl-7-carbaguanine. 7-Aminomethyl-7-carbaguanine + 2 NADP+ <=> 7-Cyano-7-carbaguanine + 2 NADPH + 2 H+ (R07605, EC 1.7.1.13). Catalysed by 7-cyano-7-deazaguanine reductase: queF (BSY17_1748).

Further reactions:
* GTP => 2,5-Diamino-6-(5-phospho-D-ribosylamino)pyrimidin-4(3H)-one. GTP + 4 H2O <=> Formate + 2,5-Diamino-6-(5-phospho-D-ribosylamino)pyrimidin-4(3H)-one + 2 Orthophosphate (R00425, EC 3.5.4.25). Catalysed by GTP cyclohydrolase II: ribA (BSY17_1459); 3,4-dihydroxy 2-butanone 4-phosphate synthase / GTP cyclohydrolase II: ribB (BSY17_1144).
* Dihydrofolate <=> Folate. Dihydrofolate + NAD+ <=> Folate + NADH + H+ (R02235, EC 1.5.1.3). Catalysed by dihydrofolate reductase: BSY17_375.
* Folate => Tetrahydrofolate. Tetrahydrofolate + 2 NAD+ <=> Folate + 2 NADH + 2 H+ (R00937, EC 1.5.1.3). Catalysed by dihydrofolate reductase: BSY17_375.
* Tetrahydrofolate <=> THF-L-glutamate. ATP + Tetrahydrofolate + L-Glutamate <=> ADP + Orthophosphate + THF-L-glutamate (R00942, EC 6.3.2.17). Catalysed by dihydrofolate synthase / folylpolyglutamate synthase: folC.
* Folate => Tetrahydrofolate. Tetrahydrofolate + 2 NADP+ <=> Folate + 2 NADPH + 2 H+ (R00940, EC 1.5.1.3). Catalysed by dihydrofolate reductase: BSY17_375.
* Dihydrofolate <=> Folate. Dihydrofolate + NADP+ <=> Folate + NADPH + H+ (R02236, EC 1.5.1.3). Catalysed by dihydrofolate reductase: BSY17_375.
* Tetrahydrobiopterin => 4a-Hydroxytetrahydrobiopterin. L-Phenylalanine + Tetrahydrobiopterin + Oxygen <=> L-Tyrosine + 4a-Hydroxytetrahydrobiopterin (R07211, EC 1.14.16.1). Catalysed by phenylalanine-4-hydroxylase: phhA (BSY17_2877).
* 4a-Hydroxytetrahydrobiopterin => Dihydrobiopterin. 4a-Hydroxytetrahydrobiopterin <=> Dihydrobiopterin + H2O (R04734, EC 4.2.1.96). Catalysed by 4a-hydroxytetrahydrobiopterin dehydratase: BSY17_2327.
* 7,8-Dihydrobiopterin => Tetrahydrobiopterin. Tetrahydrobiopterin + NADP+ <=> 7,8-Dihydrobiopterin + NADPH + H+ (R11765, EC 1.5.1.3). Catalysed by dihydrofolate reductase: BSY17_375.
* Molybdoenzyme molybdenum cofactor => Guanylyl molybdenum cofactor. Molybdoenzyme molybdenum cofactor + GTP <=> Guanylyl molybdenum cofactor + Diphosphate (R11581, EC 2.7.7.77). Catalysed by molybdenum cofactor guanylyltransferase: BSY17_1023.
* Molybdoenzyme molybdenum cofactor => Cytidylyl molybdenum cofactor. Molybdoenzyme molybdenum cofactor + CTP <=> Cytidylyl molybdenum cofactor + Diphosphate (R11582, EC 2.7.7.76). Catalysed by molybdenum cofactor cytidylyltransferase: BSY17_2696.
* Chorismate => 4-Amino-4-deoxychorismate. Chorismate + L-Glutamine <=> 4-Amino-4-deoxychorismate + L-Glutamate (R01716, EC 2.6.1.85). Catalysed by para-aminobenzoate synthetase component I: pabB (BSY17_786).
* 4-Amino-4-deoxychorismate => 4-Aminobenzoate. 4-Amino-4-deoxychorismate <=> 4-Aminobenzoate + Pyruvate (R05553, EC 4.1.3.38). Catalysed by 4-amino-4-deoxychorismate lyase: BSY17_785.
* THF-polyglutamate <=> THF-polyglutamate. ATP + THF-polyglutamate(n) + L-Glutamate <=> ADP + Orthophosphate + THF-polyglutamate(n+1) (R04241, EC 6.3.2.17). Catalysed by dihydrofolate synthase / folylpolyglutamate synthase: folC.

Modules complete in this genome:
* Molybdenum cofactor biosynthesis, GTP => molybdenum cofactor (M00880)
